Pyrimidine metabolism in Bacillus cereus (strain AH187)
Subsystem of Path2Models BMID000000141172, a genome-scale metabolic model of Bacillus cereus (strain AH187). It holds 77 reactions and 99 genes.
The model assigns no subsystems; reactions are grouped by the KEGG pathway of their KEGG reaction, so a group may be only a fragment of its pathway. Arrows are two-way because the pipeline did not curate directions.

1. ATP:UMP phosphotransferase (MNXR56029_i), EC 2.7.4.14, 2.7.4.22, 2.7.4.25, 2.7.4.4
   UDP + ADP ⇌ ATP + UMP(2-)  (intracellular)
   Genes: BCAH187_A1919 or BCAH187_A3872 or BCAH187_A1659 or MetaCyc_GHXM_1874_MONOMER or MetaCyc_GHXM_3816_MONOMER or MetaCyc_GHXM_1617_MONOMER
   KEGG R00158

2. UMP:diphosphate phospho-alpha-D-ribosyltransferase (MNXR56037_i), EC 2.4.2.9
   uracil + 5-phosphoribosyl diphosphate ⇌ diphosphate(3-) + UMP(2-)  (intracellular)
   Genes: BCAH187_A3942 or BCAH187_A5493 or MetaCyc_GHXM_3883_MONOMER or MetaCyc_GHXM_5417_MONOMER
   KEGG R00966

3. Orotidine-5'-phosphate:diphosphate phospho-alpha-D-ribosyl-transferase (MNXR55810_i), EC 2.4.2.10
   orotate + 5-phosphoribosyl diphosphate ⇌ diphosphate(3-) + orotidine 5'-phosphate(3-)  (intracellular)
   Genes: BCAH187_A0750 or BCAH187_A3931 or MetaCyc_GHXM_723_MONOMER or MetaCyc_GHXM_3874_MONOMER
   KEGG R01870

4. orotidine-5'-phosphate carboxy-lyase (UMP-forming) (MNXR3967_i), EC 4.1.1.23
   H(+) + orotidine 5'-phosphate(3-) ⇌ CO(2) + UMP(2-)  (intracellular)
   Genes: BCAH187_A3932 or MetaCyc_GHXM_3875_MONOMER
   KEGG R00965

5. ATP:uridine 5'-phosphotransferase (MNXR5306_i), EC 2.7.1.48
   H(+) + ADP + UMP(2-) ⇌ uridine + ATP  (intracellular)
   Genes: BCAH187_A3044 or BCAH187_A3095 or BCAH187_A4513 or MetaCyc_GHXM_2779_MONOMER or MetaCyc_GHXM_2994_MONOMER or MetaCyc_GHXM_3045_MONOMER or MetaCyc_GHXM_4446_MONOMER
   KEGG R00964

6. UTP:uridine 5'-phosphotransferase (MNXR59210_i), EC 2.7.1.48
   2 H(+) + UDP + UMP(2-) ⇌ UTP (3-) + uridine  (intracellular)
   Genes: BCAH187_A3044 or BCAH187_A3095 or BCAH187_A4513
   KEGG R00967

7. GTP:uridine 5'-phosphotransferase (MNXR56043_i), EC 2.7.1.48
   H(+) + uridine + GTP ⇌ H(+) + GDP(2-) + UMP(2-)  (intracellular)
   Genes: BCAH187_A3044 or BCAH187_A3095 or BCAH187_A4513 or MetaCyc_GHXM_2779_MONOMER or MetaCyc_GHXM_2994_MONOMER or MetaCyc_GHXM_3045_MONOMER or MetaCyc_GHXM_4446_MONOMER
   KEGG R00968

8. GTP:cytidine 5'-phosphotransferase (MNXR55181_i), EC 2.7.1.-, 2.7.1.48
   H(+) + cytidine + GTP ⇌ H(+) + GDP(2-) + CMP  (intracellular)
   Genes: BCAH187_A3044 or BCAH187_A3095 or BCAH187_A4513
   KEGG R00517

9. ITP:uridine 5'-phosphotransferase (MNXR56044_i), EC 2.7.1.48
   2 H(+) + UMP(2-) + IDP ⇌ uridine + ITP(3-)  (intracellular)
   Genes: BCAH187_A3044 or BCAH187_A3095 or BCAH187_A4513
   KEGG R00970

10. ITP:cytidine 5'-phosphotransferase (MNXR59209_i), EC 2.7.1.48
   2 H(+) + CMP + IDP ⇌ cytidine + ITP(3-)  (intracellular)
   Genes: BCAH187_A3044 or BCAH187_A3095 or BCAH187_A4513
   KEGG R00962

11. ATP:cytidine 5'-phosphotransferase (MNXR1376_i), EC 2.7.1.-, 2.7.1.48, 2.7.1.76
   H(+) + CMP + ADP ⇌ ATP + cytidine  (intracellular)
   Genes: BCAH187_A3044 or BCAH187_A3095 or BCAH187_A4513
   KEGG R00513

12. UTP:cytidine 5'-phosphotransferase (MNXR59163_i), EC 2.7.1.48
   2 H(+) + UDP + CMP ⇌ UTP (3-) + cytidine  (intracellular)
   Genes: BCAH187_A3044 or BCAH187_A3095 or BCAH187_A4513
   KEGG R00516

13. dATP:cytidine 5'-phosphotransferase (MNXR59265_i), EC 2.7.1.48
   H(+) + CMP + dADP ⇌ dATP + cytidine  (intracellular)
   Genes: BCAH187_A3044 or BCAH187_A3095 or BCAH187_A4513
   KEGG R01548

14. dGTP:cytidine 5'-phosphotransferase (MNXR59318_i), EC 2.7.1.48
   2 H(+) + CMP + dGDP ⇌ cytidine + dGTP(3-)  (intracellular)
   Genes: BCAH187_A3044 or BCAH187_A3095 or BCAH187_A4513
   KEGG R02091

15. dTTP:cytidine 5'-phosphotransferase (MNXR59319_i), EC 2.7.1.48
   2 H(+) + dTDP + CMP ⇌ cytidine + dTTP(3-)  (intracellular)
   Genes: BCAH187_A3044 or BCAH187_A3095 or BCAH187_A4513
   KEGG R02096

16. dCTP:cytidine 5'-phosphotransferase (MNXR59359_i), EC 2.7.1.48
   2 H(+) + CMP + dCDP ⇌ cytidine + dCTP(3-)  (intracellular)
   Genes: BCAH187_A3044 or BCAH187_A3095 or BCAH187_A4513
   KEGG R02371

17. dUTP:cytidine 5'-phosphotransferase (MNXR59360_i), EC 2.7.1.48
   2 H(+) + CMP + dUDP ⇌ cytidine + dUTP(3-)  (intracellular)
   Genes: BCAH187_A3044 or BCAH187_A3095 or BCAH187_A4513
   KEGG R02372

18. Cytidine-5'-monophosphate phosphohydrolase (MNXR3877_i), EC 3.1.3.1, 3.1.3.2, 3.1.3.5
   H2O + CMP ⇌ cytidine + phosphate  (intracellular)
   Genes: BCAH187_A3181 or BCAH187_A4233
   KEGG R00511

19. Cytidine aminohydrolase (MNXR1374_i), EC 3.5.4.5
   H(+) + H2O + cytidine ⇌ NH4(+) + uridine  (intracellular)
   Genes: BCAH187_A2005 or BCAH187_A2902 or BCAH187_A3668 or BCAH187_A4434 or MetaCyc_GHXM_3613_MONOMER or MetaCyc_GHXM_1958_MONOMER or MetaCyc_GHXM_4367_MONOMER
   KEGG R01878

20. UTP:ammonia ligase (ADP-forming) (MNXR1317_i), EC 6.3.4.2
   2 H(+) + CTP(3-) + ADP + phosphate ⇌ UTP (3-) + NH4(+) + ATP  (intracellular)
   Genes: BCAH187_A5516
   KEGG R00571

21. dCMP aminohydrolase (MNXR1461_i), EC 3.5.4.12, 3.5.4.14
   H(+) + H2O + dCMP(2-) ⇌ NH4(+) + dUMP  (intracellular)
   Genes: BCAH187_A4459
   KEGG R01663

22. dUTP nucleotidohydrolase (MNXR1816_i), EC 3.6.1.19, 3.6.1.23
   H2O + dUTP(3-) ⇌ H(+) + diphosphate(3-) + dUMP  (intracellular)
   Genes: BCAH187_A0642 or BCAH187_A4620 or MetaCyc_GHXM_615_MONOMER
   KEGG R02100

23. ATP:dUMP phosphotransferase (MNXR56041_i), EC 2.7.4.14, 2.7.4.22, 2.7.4.25, 2.7.4.4, 2.7.4.9, 2.7.4.-
   dUDP + ADP ⇌ dUMP + ATP  (intracellular)
   Genes: BCAH187_A0039
   KEGG R02098

24. ATP:deoxyuridine 5'-phosphotransferase (MNXR1812_i), EC 2.7.1.21, 2.7.1.76
   H(+) + dUMP + ADP ⇌ ATP + 2'-deoxyuridine  (intracellular)
   Genes: BCAH187_A5508 or MetaCyc_GHXM_5432_MONOMER
   KEGG R02099

25. Deoxycytidine aminohydrolase (MNXR1478_i), EC 3.5.4.14, 3.5.4.5
   H(+) + H2O + 2'-deoxycytidine ⇌ NH4(+) + 2'-deoxyuridine  (intracellular)
   Genes: BCAH187_A2005 or BCAH187_A2902 or BCAH187_A3668 or BCAH187_A4434
   KEGG R02485

26. deoxyuridine:orthophosphate 2-deoxy-D-ribosyltransferase (MNXR1813_i), EC 2.4.2.1, 2.4.2.2, 2.4.2.23, 2.4.2.4
   2'-deoxyuridine + phosphate ⇌ uracil + 2-deoxy-alpha-D-ribose 1-phosphate(2-)  (intracellular)
   Genes: BCAH187_A1624 or BCAH187_A4219 or MetaCyc_GHXM_1957_MONOMER or MetaCyc_GHXM_4154_MONOMER
   KEGG R02484

27. thymidine:phosphate deoxy-alpha-D-ribosyltransferase (MNXR5093_i), EC 2.4.2.2, 2.4.2.4
   thymidine + phosphate ⇌ thymine + 2-deoxy-alpha-D-ribose 1-phosphate(2-)  (intracellular)
   Genes: MetaCyc_GHXM_1957_MONOMER or MetaCyc_GHXM_4154_MONOMER
   KEGG R01570

28. Cytosine aminohydrolase (MNXR1306_i), EC 3.5.4.1
   H(+) + H2O + cytosine ⇌ NH4(+) + uracil  (intracellular)
   KEGG R00974

29. dCTP aminohydrolase (MNXR1475_i), EC 3.5.4.13, 3.5.4.14
   H(+) + H2O + dCTP(3-) ⇌ NH4(+) + dUTP(3-)  (intracellular)
   KEGG R02325

30. dUTP:uridine 5'-phosphotransferase (MNXR59355_i), EC 2.7.1.48
   2 H(+) + dUDP + UMP(2-) ⇌ uridine + dUTP(3-)  (intracellular)
   Genes: BCAH187_A3044 or BCAH187_A3095 or BCAH187_A4513
   KEGG R02332

31. 2'-Deoxyuridine 5'-triphosphate:oxydized-thioredoxin 2'-oxidoreductase (MNXR4651_i), EC 1.17.4.2
   thioredoxin disulfide + H2O + dUTP(3-) ⇌ UTP (3-) + thioredoxin  (intracellular)
   Genes: BCAH187_A3629
   KEGG R02023

32. 2'-Deoxyuridine 5'-diphosphate:oxidized-thioredoxin 2'-oxidoreductase (MNXR55892_i), EC 1.17.4.1
   thioredoxin + UDP ⇌ thioredoxin disulfide + H2O + dUDP  (intracellular)
   Genes: BCAH187_A1509 or BCAH187_A1510 or BCAH187_A1511 or MetaCyc_GHXM_1471_MONOMER or MetaCyc_GHXM_1472_MONOMER or MetaCyc_GHXM_1473_MONOMER or MetaCyc_GHXM_1475_MONOMER
   KEGG R02018

33. ATP:dUDP phosphotransferase (MNXR55763_i), EC 2.7.4.6
   H(+) + ATP + dUDP ⇌ dUTP(3-) + ADP  (intracellular)
   Genes: BCAH187_A1678 or MetaCyc_GHXM_1636_MONOMER
   KEGG R02331

34. NADPH:oxidized-thioredoxin oxidoreductase (MNXR5117_i), EC 1.6.4.5, 1.8.1.9
   H(+) + thioredoxin disulfide + NADPH ⇌ thioredoxin + NADP(+)  (intracellular)
   Genes: BCAH187_A0448 or BCAH187_A1656 or BCAH187_A5071 or BCAH187_A5319 or MetaCyc_GHXM_5244_MONOMER
   KEGG R02016

35. 2'-Deoxyuridine 5'-triphosphate:oxydized-thioredoxin 2'-oxidoreductase (MNXR4649_i), EC 1.17.4.2
   thioredoxin + CTP(3-) ⇌ thioredoxin disulfide + H2O + dCTP(3-)  (intracellular)
   Genes: BCAH187_A3629
   KEGG R02022

36. dCTP:uridine 5'-phosphotransferase (MNXR59354_i), EC 2.7.1.48
   2 H(+) + dCDP + UMP(2-) ⇌ uridine + dCTP(3-)  (intracellular)
   Genes: BCAH187_A3044 or BCAH187_A3095 or BCAH187_A4513
   KEGG R02327

37. ATP:dCDP phosphotransferase (MNXR55764_i), EC 2.7.4.6
   H(+) + ATP + dCDP ⇌ dCTP(3-) + ADP  (intracellular)
   Genes: BCAH187_A1678 or MetaCyc_GHXM_1636_MONOMER
   KEGG R02326

38. Deoxycytidine triphosphate:DNA deoxynucleotidyltransferase (DNA-directed) (MNXR14584_i), EC 2.7.7.7
   diphosphate(3-) + DNA ⇌ dCTP(3-) + DNA  (intracellular)
   Genes: BCAH187_A0002 or BCAH187_A0026 or BCAH187_A0040 or BCAH187_A2750 or BCAH187_A3637 or BCAH187_A3865 or BCAH187_A4456 or BCAH187_A4712 or BCAH187_A4730 or BCAH187_C0074
   KEGG R00377

39. deoxythymidine triphosphate:DNA deoxynucleotidyltransferase (DNA-directed) (MNXR14585_i), EC 2.7.7.7
   diphosphate(3-) + DNA ⇌ dTTP(3-) + DNA  (intracellular)
   Genes: BCAH187_A0002 or BCAH187_A0026 or BCAH187_A0040 or BCAH187_A2750 or BCAH187_A3637 or BCAH187_A3865 or BCAH187_A4456 or BCAH187_A4712 or BCAH187_A4730 or BCAH187_C0074
   KEGG R00378

40. dTTP:uridine 5'-phosphotransferase (MNXR59320_i), EC 2.7.1.48
   2 H(+) + dTDP + UMP(2-) ⇌ uridine + dTTP(3-)  (intracellular)
   Genes: BCAH187_A3044 or BCAH187_A3095 or BCAH187_A4513
   KEGG R02097

41. ATP:dTDP phosphotransferase (MNXR55761_i), EC 2.7.4.6
   H(+) + dTDP + ATP ⇌ dTTP(3-) + ADP  (intracellular)
   Genes: BCAH187_A1678
   KEGG R02093

42. dATP:uridine 5'-phosphotransferase (MNXR59266_i), EC 2.7.1.48
   H(+) + dADP + UMP(2-) ⇌ dATP + uridine  (intracellular)
   Genes: BCAH187_A3044 or BCAH187_A3095 or BCAH187_A4513
   KEGG R01549

43. dGTP:uridine 5'-phosphotransferase (MNXR59295_i), EC 2.7.1.48
   2 H(+) + dGDP + UMP(2-) ⇌ uridine + dGTP(3-)  (intracellular)
   Genes: BCAH187_A3044 or BCAH187_A3095 or BCAH187_A4513
   KEGG R01880

44. Uridine 5'-monophosphate phosphohydrolase (MNXR3875_i), EC 3.1.3.1, 3.1.3.2, 3.1.3.25, 3.1.3.31, 3.1.3.5, 3.1.4.16
   H2O + UMP(2-) ⇌ uridine + phosphate  (intracellular)
   Genes: BCAH187_A3181 or BCAH187_A4233
   KEGG R00963

45. Uridine:phosphate alpha-D-ribosyltransferase (MNXR4548_i), EC 2.4.2.2, 2.4.2.3
   uridine + phosphate ⇌ uracil + alpha-D-ribose 1-phosphate(2-)  (intracellular)
   Genes: MetaCyc_GHXM_1957_MONOMER or MetaCyc_GHXM_4154_MONOMER
   KEGG R01876

46. Cytidine:orthophosphate alpha-D-ribosyltransferase (MNXR4547_i), EC 2.4.2.2
   cytidine + phosphate ⇌ alpha-D-ribose 1-phosphate(2-) + cytosine  (intracellular)
   Genes: BCAH187_A2004 or BCAH187_A4218
   KEGG R02296

47. Cytidine ribohydrolase (MNXR57736_i), EC 3.2.2.1, 3.2.2.3, 3.2.2.8
   H2O + cytidine ⇌ beta-D-ribose + cytosine  (intracellular)
   Genes: BCAH187_A2004 or BCAH187_A4218
   KEGG R02137

48. 2'-Deoxycytidine diphosphate:oxidized-thioredoxin 2'-oxidoreductase (MNXR55890_i), EC 1.17.4.1
   thioredoxin + CDP ⇌ thioredoxin disulfide + H2O + dCDP  (intracellular)
   Genes: BCAH187_A1509 or BCAH187_A1510 or BCAH187_A1511
   KEGG R02024

49. ATP:dCMP phosphotransferase (MNXR55188_i), EC 2.7.4.14, 2.7.4.25, 2.7.4.-
   dCDP + ADP ⇌ dCMP(2-) + ATP  (intracellular)
   Genes: BCAH187_A1659 or MetaCyc_GHXM_1617_MONOMER
   KEGG R01665

50. ATP:deoxycitidine 5'-phosphotransferase (MNXR1459_i), EC 2.7.1.145, 2.7.1.21, 2.7.1.74, 2.7.1.76
   H(+) + dCMP(2-) + ADP ⇌ ATP + 2'-deoxycytidine  (intracellular)
   Genes: BCAH187_A0021
   KEGG R01666

51. 2'-Deoxycytidine 5'-monophosphate phosphohydrolase (MNXR3876_i), EC 3.1.3.-, 3.1.3.5
   H2O + dCMP(2-) ⇌ 2'-deoxycytidine + phosphate  (intracellular)
   Genes: BCAH187_A3181 or BCAH187_A4233
   KEGG R01664

52. dCDP nucleotidohydrolase (MNXR55753_i), EC 3.6.1.12, 3.6.1.15, 3.6.1.19, 3.6.1.6, 3.6.1.9
   H2O + dCDP ⇌ H(+) + dCMP(2-) + phosphate  (intracellular)
   Genes: BCAH187_A1659
   KEGG R01667

53. UTP:RNA uridylyltransferase (MNXR59158_i), EC 2.7.7.48, 2.7.7.52, 2.7.7.6
   diphosphate(3-) + A 3'-phosphopolynucleotide ⇌ UTP (3-) + A 3'-phosphopolynucleotide  (intracellular)
   Genes: BCAH187_A0133 or BCAH187_A0134 or BCAH187_A0168 or BCAH187_A3918 or BCAH187_A5517
   KEGG R00443

54. polyribonucleotide:phosphate uridylyltransferase (MNXR59153_i), EC 2.7.7.8
   UDP + A 3'-phosphopolynucleotide ⇌ A 3'-phosphopolynucleotide + phosphate  (intracellular)
   Genes: BCAH187_A3854
   KEGG R00438

55. CTP:RNA cytidylyltransferase (DNA-directed) (MNXR59157_i), EC 2.7.7.48, 2.7.7.6
   A 3'-phosphopolynucleotide + CTP(3-) ⇌ diphosphate(3-) + A 3'-phosphopolynucleotide  (intracellular)
   Genes: BCAH187_A0133 or BCAH187_A0134 or BCAH187_A0168 or BCAH187_A3918 or BCAH187_A5517
   KEGG R00442

56. polyribonucleotide:phosphate cytidylyltransferase (MNXR59155_i), EC 2.7.7.8
   CDP + A 3'-phosphopolynucleotide ⇌ A 3'-phosphopolynucleotide + phosphate  (intracellular)
   Genes: BCAH187_A3854
   KEGG R00440

57. Uridine triphosphate pyrophosphohydrolase (MNXR3903_i), EC 3.1.3.31, 3.1.4.1, 3.6.1.19, 3.6.1.23, 3.6.1.8, 3.6.1.9
   H(+) + diphosphate(3-) + UMP(2-) ⇌ UTP (3-) + H2O  (intracellular)
   Genes: BCAH187_A4620
   KEGG R00662

58. ATP:UDP phosphotransferase (MNXR55759_i), EC 2.7.4.6
   H(+) + UDP + ATP ⇌ UTP (3-) + ADP  (intracellular)
   Genes: BCAH187_A1678 or MetaCyc_GHXM_1636_MONOMER
   KEGG R00156

59. UTP:L-glutamine amido-ligase (ADP-forming) (MNXR32700_i), EC 6.3.4.2
   2 H(+) + CTP(3-) + ADP + L-glutamate + phosphate ⇌ UTP (3-) + H2O + ATP + L-glutamine zwitterion  (intracellular)
   Genes: BCAH187_A5516 or MetaCyc_GHXM_5440_MONOMER
   KEGG R00573

60. hydrogen-carbonate:L-glutamine amido-ligase (ADP-forming, carbamate-phosphorylating) (MNXR33037_i), EC 6.3.5.5
   H2O + 2 ATP + L-glutamine zwitterion + bicarbonate ⇌ 2 H(+) + carbamoyl phosphate(2-) + 2 ADP + L-glutamate + phosphate  (intracellular)
   Genes: BCAH187_A3935 or BCAH187_A3936 or MetaCyc_GHXM_3204_MONOMER or MetaCyc_GHXM_3879_MONOMER or MetaCyc_GHXM_3878_MONOMER
   KEGG R00575

61. carbamoyl-phosphate:L-aspartate carbamoyltransferase (MNXR856_i), EC 2.1.3.2
   H(+) + N-carbamoyl-L-aspartate(2-) + phosphate ⇌ carbamoyl phosphate(2-) + L-aspartate(1-)  (intracellular)
   Genes: BCAH187_A3938 or MetaCyc_GHXM_3881_MONOMER
   KEGG R01397

62. UTP phosphohydrolase (MNXR55756_i), EC 3.1.3.31, 3.1.3.8, 3.6.1.15, 3.6.1.28, 3.6.1.3, 3.6.1.39, 3.6.1.5, 3.6.1.6, 3.6.1.9, 3.6.3.44, 3.6.4.1, 3.6.4.12, 3.6.4.13, 3.6.4.2, 3.6.4.8, 3.6.4.9
   H(+) + H(+) + UDP + phosphate ⇌ UTP (3-) + H2O  (intracellular)
   Genes: MetaCyc_GHXM_4552_MONOMER
   KEGG R00159

63. 5,10-Methylenetetrahydrofolate:dUMP C-methyltransferase (MNXR5095_i), EC 2.1.1.45
   (6R)-5,10-methylenetetrahydrofolate + dUMP ⇌ dTMP + dihydrofolate(2-)  (intracellular)
   Genes: BCAH187_A2348 or MetaCyc_GHXM_2301_MONOMER
   KEGG R02101

64. ATP:dTMP phosphotransferase (MNXR55303_i), EC 2.7.4.12, 2.7.4.9
   dTDP + ADP ⇌ dTMP + ATP  (intracellular)
   Genes: BCAH187_A0039 or MetaCyc_GHXM_37_MONOMER
   KEGG R02094

65. Thymidylate 5'-phosphohydrolase (MNXR3878_i), EC 3.1.3.35, 3.1.3.5
   H2O + dTMP ⇌ thymidine + phosphate  (intracellular)
   Genes: BCAH187_A3181 or BCAH187_A4233
   KEGG R01569

66. ATP:thymidine 5'-phosphotransferase (MNXR5091_i), EC 2.7.1.21
   H(+) + dTMP + ADP ⇌ ATP + thymidine  (intracellular)
   Genes: BCAH187_A5508 or MetaCyc_GHXM_5432_MONOMER
   KEGG R01567

67. UDP phosphohydrolase (MNXR55754_i), EC 3.1.3.31, 3.6.1.15, 3.6.1.22, 3.6.1.42, 3.6.1.5, 3.6.1.6, 3.6.1.9, 3.6.4.9
   UDP + H2O ⇌ H(+) + UMP(2-) + phosphate  (intracellular)
   KEGG R00155

68. (S)-dihydroorotate:fumarate oxidoreductase (MNXR9364_i), EC 1.3.98.1
   orotate + succinate(2-) ⇌ (S)-dihydroorotate + fumarate(2-)  (intracellular)
   Genes: BCAH187_A3933 or MetaCyc_GHXM_3876_MONOMER
   KEGG R01867

69. (S)-dihydroorotate amidohydrolase (MNXR1576_i), EC 3.5.2.3
   H2O + (S)-dihydroorotate ⇌ H(+) + N-carbamoyl-L-aspartate(2-)  (intracellular)
   Genes: BCAH187_A3937 or BCAH187_A4988 or MetaCyc_GHXM_4916_MONOMER or MetaCyc_GHXM_3880_MONOMER
   KEGG R01993

70. (S)-dihydroorotate:quinone oxidoreductase (MNXR59294_i), EC 1.3.5.2
   orotate + a quinol ⇌ a quinone + (S)-dihydroorotate  (intracellular)
   Genes: BCAH187_A3933
   KEGG R01868

71. (S)-dihydroorotate:NAD+ oxidoreductase (MNXR5700_i), EC 1.3.1.14, 1.3.3.2, 1.3.99.11
   H(+) + NADH(2-) + orotate ⇌ (S)-dihydroorotate + NAD(+)  (intracellular)
   Genes: BCAH187_A3933 or MetaCyc_GHXM_3877_MONOMER
   KEGG R01869

72. 2',3'-Cyclic UMP 3'-nucleotidohydrolase (MNXR34_i), EC 3.1.4.16
   H2O + 2',3'-cyclic UMP ⇌ H(+) + 3'-UMP  (intracellular)
   Genes: BCAH187_A3747 or BCAH187_A4257
   KEGG R03538

73. 2',3'-Cyclic CMP 3'-nucleotidohydrolase (MNXR35_i), EC 3.1.4.16
   H2O + 2',3'-cyclic CMP ⇌ H(+) + 3'-CMP  (intracellular)
   Genes: BCAH187_A3747 or BCAH187_A4257
   KEGG R03929

74. ATP:CDP phosphotransferase (MNXR55760_i), EC 2.7.4.3, 2.7.4.6
   H(+) + CDP + ATP ⇌ CTP(3-) + ADP  (intracellular)
   Genes: BCAH187_A1678 or MetaCyc_GHXM_1636_MONOMER
   KEGG R00570

75. CTP phosphohydrolase (MNXR55788_i), EC 3.1.3.2, 3.1.3.8, 3.1.4.16, 3.1.4.37, 3.6.1.15, 3.6.1.28, 3.6.1.3, 3.6.1.5, 3.6.1.6, 3.6.1.9, 3.6.3.44, 3.6.4.1, 3.6.4.12, 3.6.4.13, 3.6.4.2, 3.6.4.8, 3.6.4.9
   H2O + CTP(3-) ⇌ H(+) + CDP + phosphate  (intracellular)
   Genes: MetaCyc_GHXM_4552_MONOMER
   KEGG R00569

76. ATP:CMP phosphotransferase (MNXR55182_i), EC 2.7.4.14, 2.7.4.25, 2.7.4.3
   CDP + ADP ⇌ ATP + CMP  (intracellular)
   Genes: BCAH187_A1659 or MetaCyc_GHXM_1617_MONOMER
   KEGG R00512

77. CDP phosphohydrolase (MNXR59079_i), EC 3.1.3.2, 3.1.3.31, 3.1.4.16, 3.1.4.37, 3.6.1.15, 3.6.1.5, 3.6.1.6, 3.6.1.9, 3.6.4.9
   H2O + CDP ⇌ H(+) + CMP + phosphate  (intracellular)
   KEGG R00514

Genes: BCAH187_A1509, BCAH187_A1510, BCAH187_A1511, MetaCyc_GHXM_1471_MONOMER, MetaCyc_GHXM_1472_MONOMER, MetaCyc_GHXM_1473_MONOMER, MetaCyc_GHXM_1475_MONOMER, BCAH187_A1919, BCAH187_A3872, BCAH187_A1659, MetaCyc_GHXM_1874_MONOMER, MetaCyc_GHXM_3816_MONOMER, MetaCyc_GHXM_1617_MONOMER, BCAH187_A3935, BCAH187_A3936, MetaCyc_GHXM_3204_MONOMER, MetaCyc_GHXM_3879_MONOMER, MetaCyc_GHXM_3878_MONOMER, BCAH187_A3938, MetaCyc_GHXM_3881_MONOMER, BCAH187_A3937, BCAH187_A4988, MetaCyc_GHXM_4916_MONOMER, MetaCyc_GHXM_3880_MONOMER, BCAH187_A3933, MetaCyc_GHXM_3876_MONOMER, BCAH187_A0750, BCAH187_A3931, MetaCyc_GHXM_723_MONOMER, MetaCyc_GHXM_3874_MONOMER, BCAH187_A3854, BCAH187_A0133, BCAH187_A0134, BCAH187_A0168, BCAH187_A3918, BCAH187_A5517, BCAH187_A1678, MetaCyc_GHXM_1636_MONOMER, BCAH187_A5516, MetaCyc_GHXM_5440_MONOMER, BCAH187_A3942, BCAH187_A5493, MetaCyc_GHXM_3883_MONOMER, MetaCyc_GHXM_5417_MONOMER, BCAH187_A3044, BCAH187_A3095, BCAH187_A4513, MetaCyc_GHXM_2779_MONOMER, MetaCyc_GHXM_2994_MONOMER, MetaCyc_GHXM_3045_MONOMER, MetaCyc_GHXM_4446_MONOMER, BCAH187_A3181, BCAH187_A4233, BCAH187_A2005, BCAH187_A2902, BCAH187_A3668, BCAH187_A4434, MetaCyc_GHXM_3613_MONOMER, MetaCyc_GHXM_1958_MONOMER, MetaCyc_GHXM_4367_MONOMER, BCAH187_A2004, BCAH187_A4218, BCAH187_A0448, BCAH187_A1656, BCAH187_A5071, BCAH187_A5319, MetaCyc_GHXM_5244_MONOMER, BCAH187_A3629, BCAH187_A0002, BCAH187_A0026, BCAH187_A0040, BCAH187_A2750, BCAH187_A3637, BCAH187_A3865, BCAH187_A4456, BCAH187_A4712, BCAH187_A4730, BCAH187_C0074, BCAH187_A0021, BCAH187_A4459, BCAH187_A0642, BCAH187_A4620, MetaCyc_GHXM_615_MONOMER, BCAH187_A0039, BCAH187_A5508, MetaCyc_GHXM_5432_MONOMER, BCAH187_A1624, BCAH187_A4219, MetaCyc_GHXM_1957_MONOMER, MetaCyc_GHXM_4154_MONOMER, BCAH187_A2348, MetaCyc_GHXM_2301_MONOMER, MetaCyc_GHXM_37_MONOMER, BCAH187_A3932, MetaCyc_GHXM_3875_MONOMER, BCAH187_A3747, BCAH187_A4257, MetaCyc_GHXM_3877_MONOMER, MetaCyc_GHXM_4552_MONOMER